L-sorbose degradation in an organism or community that the file does not name
Subsystem of GCA_001729785.1 (dienerlab/2026_strain_course), a genome-scale metabolic model of an organism or community that the file does not name. It holds 3 reactions and 3 genes.

1. rxn02313, EC 1.1.1.-
   H+ + NADPH + L-Sorbose 1P <=> NADP + Sorbitol 6-phosphate  (cytosol)
   Genes: CP017183_1_3567
   MetaNetX MNXR108038

2. D-sorbitol-6-phosphate:NAD 2-oxidoreductase, EC 1.1.1.140
   NAD + Sorbitol 6-phosphate <=> H+ + NADH + D-fructose-6-phosphate  (cytosol)
   Genes: CP017183_1_3360
   KEGG R07133; MetaNetX MNXR110835

3. D-Mannitol-1-phosphate:NAD+ 5-oxidoreductase, EC 1.1.1.17
   NAD + D-mannitol-1-phosphate <=> H+ + NADH + 6-O-phosphonato-beta-D-fructofuranose  (cytosol)
   Genes: CP017183_1_3360 or CP017183_1_3567 or CP017183_1_4149

Genes: CP017183_1_3567, CP017183_1_3360, CP017183_1_4149